Path2Models BMID000000141071: genome-scale metabolic model of Corynebacterium efficiens (strain DSM 44549 / YS-314 / AJ 12310 / JCM 11189 / NBRC 100395)
Generated automatically from KEGG and MetaCyc with the SuBliMinaL Toolbox for the Path2Models project (PMID 24180668). The file also holds 1583 placeholder transport steps without genes, one for each metabolite, which are not listed.

The model has 1620 reactions, 3108 metabolites and 1270 genes. Metabolites by compartment: intracellular 1538, extracellular 1537, biomass 33.
The model assigns no subsystems; reactions are grouped by the KEGG pathway of their KEGG reaction, so a group may be only a fragment of its pathway. Arrows are two-way because the pipeline did not curate directions.

Subsystems (reactions, genes):
- Reactions with no subsystem: 530, 418
- Purine metabolism: 88, 103
- Pyrimidine metabolism: 58, 65
- Arginine and proline metabolism: 45, 65
- Fatty acid biosynthesis: 44, 6
- Porphyrin and chlorophyll metabolism: 41, 46
- Glycolysis / Gluconeogenesis: 40, 64
- Pyruvate metabolism: 39, 58
- Cysteine and methionine metabolism: 32, 36
- Phenylalanine, tyrosine and tryptophan biosynthesis: 29, 46
- Carbon fixation pathways in prokaryotes: 28, 55
- Alanine, aspartate and glutamate metabolism: 28, 51
- Methane metabolism: 26, 47
- Citrate cycle (TCA cycle): 26, 30
- Starch and sucrose metabolism: 26, 31
- Amino sugar and nucleotide sugar metabolism: 26, 43
- One carbon pool by folate: 26, 25
- Aminoacyl-tRNA biosynthesis: 26, 46
- Pentose phosphate pathway: 25, 40
- Glycine, serine and threonine metabolism: 25, 49
- Folate biosynthesis: 25, 22
- Glyoxylate and dicarboxylate metabolism: 24, 42
- Valine, leucine and isoleucine biosynthesis: 24, 22
- Carbon fixation in photosynthetic organisms: 21, 29
- Benzoate degradation: 21, 45
- Fatty acid degradation: 20, 32
- Pantothenate and CoA biosynthesis: 20, 33
- Tyrosine metabolism: 19, 16
- Histidine metabolism: 19, 28
- Nicotinate and nicotinamide metabolism: 19, 20
- Valine, leucine and isoleucine degradation: 18, 25
- Butanoate metabolism: 18, 35
- Terpenoid backbone biosynthesis: 18, 27
- Phenylalanine metabolism: 18, 29
- Lysine biosynthesis: 17, 28
- Vitamin B6 metabolism: 17, 10
- Fructose and mannose metabolism: 16, 21
- Nitrogen metabolism: 16, 29
- Ubiquinone and other terpenoid-quinone biosynthesis: 15, 18
- Peptidoglycan biosynthesis: 15, 20
- Galactose metabolism: 14, 17
- Propanoate metabolism: 14, 17
- Glutathione metabolism: 14, 17
- Sulfur metabolism: 14, 18
- Fatty acid elongation: 13, 9
- Riboflavin metabolism: 13, 12
- Glycerophospholipid metabolism: 12, 13
- Aminobenzoate degradation: 12, 14
- Tryptophan metabolism: 11, 21
- Cyanoamino acid metabolism: 11, 10
- Fluorobenzoate degradation: 11, 6
- Phosphonate and phosphinate metabolism: 11, 3
- Xylene degradation: 11, 8
- Pentose and glucuronate interconversions: 10, 14
- Selenocompound metabolism: 10, 13
- Thiamine metabolism: 10, 16
- Lysine degradation: 8, 20
- Streptomycin biosynthesis: 8, 12
- Biosynthesis of unsaturated fatty acids: 7, 5
- D-Glutamine and D-glutamate metabolism: 7, 21
- Glycerolipid metabolism: 7, 11
- beta-Alanine metabolism: 7, 11
- Chlorocyclohexane and chlorobenzene degradation: 7, 3
- Polycyclic aromatic hydrocarbon degradation: 7, 10
- Biosynthesis of ansamycins: 7, 3
- Steroid degradation: 7, 2
- Taurine and hypotaurine metabolism: 6, 12
- alpha-Linolenic acid metabolism: 6, 4
- Naphthalene degradation: 6, 4
- Chloroalkane and chloroalkene degradation: 6, 5
- Biotin metabolism: 6, 7
- Lipoic acid metabolism: 6, 4
- Inositol phosphate metabolism: 5, 7
- C5-Branched dibasic acid metabolism: 5, 9
- Bisphenol degradation: 5, 2
- Toluene degradation: 5, 5
- Carotenoid biosynthesis: 5, 2
- Isoquinoline alkaloid biosynthesis: 4, 5
- Styrene degradation: 4, 3
- Polyketide sugar unit biosynthesis: 4, 5
- Ascorbate and aldarate metabolism: 3, 5
- Synthesis and degradation of ketone bodies: 3, 9
- Glucosinolate biosynthesis: 3, 3
- Betalain biosynthesis: 3, 2
- Caprolactam degradation: 3, 4
- Butirosin and neomycin biosynthesis: 3, 2
- Arachidonic acid metabolism: 3, 2
- Limonene and pinene degradation: 3, 4
- Puromycin biosynthesis: 3, 0
- Atrazine degradation: 2, 8
- Geraniol degradation: 2, 3
- Novobiocin biosynthesis: 2, 5
- Tropane, piperidine and pyridine alkaloid biosynthesis: 2, 3
- D-Alanine metabolism: 2, 4
- Dioxin degradation: 2, 7
- Retinol metabolism: 2, 1
- Primary bile acid biosynthesis: 2, 1
- Biosynthesis of siderophore group nonribosomal peptides: 1, 2
- Benzoxazinoid biosynthesis: 1, 2
- Biosynthesis of vancomycin group antibiotics: 1, 2
- Tetracycline biosynthesis: 1, 2
- Aflatoxin biosynthesis: 1, 2
- Biosynthesis of type II polyketide products: 1, 1
- Zeatin biosynthesis: 1, 1
- Lipopolysaccharide biosynthesis: 1, 2
- N-Glycan biosynthesis: 1, 1
- Glycosaminoglycan degradation: 1, 1
- Phenylpropanoid biosynthesis: 1, 1
- Stilbenoid, diarylheptanoid and gingerol biosynthesis: 1, 1
- Ethylbenzene degradation: 1, 3

Biomass reaction BIOMASS_REACTION: glycine + L-tyrosine zwitterion + L-aspartate(1-) + L-lysinium(1+) + L-threonine zwitterion + L-isoleucine zwitterion + L-leucine zwitterion + L-valine zwitterion + L-argininium(1+) + L-asparagine zwitterion + glutamate(1-) + L-glutamine zwitterion + L-proline + L-histidine zwitterion + L-alanine zwitterion + L-serine + L-cysteine zwitterion + L-methionine zwitterion + L-phenylalanine + L-tryptophan zwitterion + AMP + GMP(3-) + CMP + UMP(2-) + dAMP + dGMP(2-) + dCMP(2-) + dTMP + glycogen + ATP => ADP + phosphate + biomass